Cardiolipin Biosynthesis CL(20:3(11Z,14Z,17Z)/22:6(4Z,7Z,10Z,13Z,16Z,19Z)/20:2(11Z,14Z)/16:0) (SMP0343560)

Organism: Mus musculus
Category: Metabolite Pathway / Metabolic

Summary:
Cardiolipin (CL) is an important component of the inner mitochondrial membrane where it constitutes about 20% of the total lipid composition. It is essential for the optimal function of numerous enzymes that are involved in mitochondrial energy metabolism (Wikipedia). Cardiolipin biosynthesis occurs mainly in the mitochondria, but there also exists an alternative synthesis route for CDP-diacylglycerol that takes place in the endoplasmic reticulum. This second route may supplement this pathway. All membrane-localized enzymes are coloured dark green in the image. First, dihydroxyacetone phosphate (or glycerone phosphate) from glycolysis is used by the cytosolic enzyme glycerol-3-phosphate dehydrogenase [NAD(+)] to synthesize sn-glycerol 3-phosphate. Second, the mitochondrial outer membrane enzyme glycerol-3-phosphate acyltransferase esterifies an acyl-group to the sn-1 position of sn-glycerol 3-phosphate to form 1-acyl-sn-glycerol 3-phosphate (lysophosphatidic acid or LPA). Third, the enzyme 1-acyl-sn-glycerol-3-phosphate acyltransferase converts LPA into phosphatidic acid (PA or 1,2-diacyl-sn-glycerol 3-phosphate) by esterifying an acyl-group to the sn-2 position of the glycerol backbone. PA is then transferred to the inner mitochondrial membrane to continue cardiolipin synthesis. Fourth, magnesium-dependent phosphatidate cytidylyltransferase catalyzes the conversion of PA into CDP-diacylglycerol. Fifth, CDP-diacylglycerol--glycerol-3-phosphate 3-phosphatidyltransferase synthesizes phosphatidylglycerophosphate (PGP). Sixth, phosphatidylglycerophosphatase and protein-tyrosine phosphatase dephosphorylates PGP to form phosphatidylglycerol (PG). Last, cardiolipin synthase catalyzes the synthesis of cardiolipin by transferring a phosphatidyl group from a second CDP-diacylglycerol to PG. It requires a divalent metal cation cofactor.

Proteins:
Glycerol-3-phosphate dehydrogenase [NAD(+)], cytoplasmic (Gpd1, P13707); Glycerol-3-phosphate dehydrogenase [NAD(+)], cytoplasmic (Gpd1, Q5DTS5); 1-Acyl-sn-glycerol-3-phosphate acyltransferase epsilon (Agpat5, Q9D1E8); 1-acyl-sn-glycerol-3-phosphate acyltransferase epsilon (Agpat5, Q8CGN6); Phosphatidate cytidylyltransferase 2 (Cds2, Q99L43); Phosphatidate cytidylyltransferase 2 (Cds2, Q6NSU1); CDP-diacylglycerol--glycerol-3-phosphate 3-phosphatidyltransferase, mitochondrial (Pgs1, Q8BHF7); CDP-diacylglycerol--glycerol-3-phosphate 3-phosphatidyltransferase, mitochondrial (Pgs1, Q8R4R7); Phosphatidylglycerophosphatase and protein-tyrosine phosphatase 1 (Ptpmt1, Q66GT5); Phosphatidylglycerophosphatase and protein-tyrosine phosphatase 1 (Ptpmt1, Q9D622); Glycerol-3-phosphate acyltransferase; Cardiolipin synthase

Genes in the diagram:
Gpam, Crls1

Metabolites:
Coenzyme A; Cytidine monophosphate; Cytidine triphosphate; Dihydroxyacetone phosphate; Docosahexaenoyl-CoA; Eicosatrienoyl-CoA; Glycerol 3-phosphate; Hydrogen Ion; NAD; NADH; PG(16:0/16:0); Phosphate; Pyrophosphate; Water

Reactions among these elements:
1. Dihydroxyacetone phosphate + NADH => Glycerol 3-phosphate + NAD; catalyst: Glycerol-3-phosphate dehydrogenase [NAD(+)], cytoplasmic (Gpd1)

References:
PMID 3027100, PMID 3755721, PMID 3015943, PMID 1721057, PMID 16682971, PMID 16141072